EMBL GEMs Granulicatella elegans ATCC 700633: Transport
Organism: Granulicatella elegans ATCC 700633
72 reactions and 58 genes.
The model file names no subsystems; reactions are grouped by the subsystem or pathway that their identifiers have in BiGG, VMH, KEGG or MetaCyc, so a group may be only a fragment of its pathway.

1. L-alanine transport via ABC system (ALAabc)
   ATP [cytosol] + H2O [cytosol] + L-Alanine [extracellular space] -> ADP [cytosol] + L-Alanine [cytosol] + H+ [cytosol] + Phosphate [cytosol]
   Genes: WP_006703805.1 and WP_006703806.1 and WP_006703808.1 and WP_020991213.1 and WP_020991214.1

2. L asparagine reversible transport via proton symport (ASNt2r)
   L-Asparagine [extracellular space] + H+ [extracellular space] <-> L-Asparagine [cytosol] + H+ [cytosol]

3. Calcium efflux  via ABC system (CA2abc1), EC 3.6.3, 3.6.3.8
   ATP [cytosol] + Calcium [cytosol] + H2O [cytosol] -> ADP [cytosol] + H+ [cytosol] + Phosphate [cytosol] + Calcium [extracellular space]
   Genes: WP_006703767.1

4. Cadmium transport out via ABC system (CD2abc1), EC 3.6.3.46
   ATP [cytosol] + Cadmium [cytosol] + H2O [cytosol] -> ADP [cytosol] + H+ [cytosol] + Phosphate [cytosol] + Cadmium [extracellular space]
   Genes: WP_006702966.1

5. Choline transport via ABC system (CHLabc)
   ATP [cytosol] + H2O [cytosol] + Choline [extracellular space] -> ADP [cytosol] + Choline [cytosol] + H+ [cytosol] + Phosphate [cytosol]
   Genes: WP_006703668.1 and WP_006703669.1

6. COAt
   CoA [extracellular space] <-> CoA [cytosol]

7. L-carnitine transport via ABC system (CRNabc)
   ATP [cytosol] + H2O [cytosol] + L-Carnitine [extracellular space] -> ADP [cytosol] + L-Carnitine [cytosol] + H+ [cytosol] + Phosphate [cytosol]
   Genes: WP_006703668.1 and WP_006703669.1

8. L cystine transport via ABC system (CYSTabc)
   ATP [cytosol] + H2O [cytosol] + L-Cystathionine [extracellular space] -> ADP [cytosol] + L-Cystathionine [cytosol] + H+ [cytosol] + Phosphate [cytosol]

9. Cytidine transport in via proton symport (CYTDt2)
   Cytidine [extracellular space] + H+ [extracellular space] -> Cytidine [cytosol] + H+ [cytosol]

10. Dodecanoate transport via proton symport (DDCAt2pp)
   Dodecanoate (n-C12:0) [periplasm] + H+ [periplasm] -> Dodecanoate (n-C12:0) [cytosol] + H+ [cytosol]

11. Dihydroxyacetone transport via facilitated diffusion (DHAt)
   Dihydroxyacetone [extracellular space] <-> Dihydroxyacetone [cytosol]

12. Dipeptide transport via ABC system  cgly (DIPEPabc15)
   ATP [cytosol] + H2O [cytosol] + Cys-Gly [extracellular space] -> ADP [cytosol] + Cys-Gly [cytosol] + H+ [cytosol] + Phosphate [cytosol]
   Genes: WP_006703530.1 and WP_006703531.1 and WP_006703532.1 and WP_020991244.1

13. Iron (II) transport via ABC system (FE2abc)
   ATP [cytosol] + H2O [cytosol] + Fe2+ [extracellular space] -> ADP [cytosol] + Fe2+ [cytosol] + H+ [cytosol] + Phosphate [cytosol]
   Genes: WP_006702797.1

14. Ferric iron uptake, plasma membrane (FE3t)
   Fe3+ [extracellular space] -> Fe3+ [cytosol]

15. Folate transport via proton simport (FOLt)
   H+ [extracellular space] + Folate [extracellular space] <-> H+ [cytosol] + Folate [cytosol]

16. FUMt3
   Fumarate [cytosol] + H+ [extracellular space] -> H+ [cytosol] + Fumarate [extracellular space]

17. Galactitol transport via PEP:Pyr PTS (GALTpts)
   Phosphoenolpyruvate [cytosol] + Galactitol [extracellular space] -> Galactitol 1-phosphate [cytosol] + Pyruvate [cytosol]
   Genes: WP_006703144.1 and WP_006703145.1 and WP_006703663.1

18. D-gluconate transport via proton symport, reversible (GLCNt2r)
   D-Gluconate [extracellular space] + H+ [extracellular space] <-> D-Gluconate [cytosol] + H+ [cytosol]
   Genes: WP_006703373.1

19. D-glucose transport via PEP:Pyr PTS (GLCpts)
   Phosphoenolpyruvate [cytosol] + D-Glucose [extracellular space] -> D-Glucose 6-phosphate [cytosol] + Pyruvate [cytosol]
   Genes: (WP_006703800.1 and WP_040507824.1) or (WP_006702394.1 and WP_006702395.1 and WP_040507824.1) or (WP_006703800.1 and WP_006703949.1 and WP_040507824.1)

20. D-glucuronate transport via proton symport, reversible (GLCURt2r)
   D-Glucuronate [extracellular space] + H+ [extracellular space] <-> D-Glucuronate [cytosol] + H+ [cytosol]
   Genes: WP_020991242.1

21. L-glutamate transport via ABC system (GLUabc), EC 3.6.3.21
   ATP [cytosol] + H2O [cytosol] + L-Glutamate [extracellular space] -> ADP [cytosol] + L-Glutamate [cytosol] + H+ [cytosol] + Phosphate [cytosol]
   Genes: WP_006702293.1 and WP_006702294.1

22. Glycine betaine transport via ABC system (GLYBabc)
   ATP [cytosol] + H2O [cytosol] + Glycine betaine [extracellular space] -> ADP [cytosol] + Glycine betaine [cytosol] + H+ [cytosol] + Phosphate [cytosol]
   Genes: WP_006703668.1 and WP_006703669.1

23. Glycine betaine transport via proton symport, reversible (GLYBt2r)
   Glycine betaine [extracellular space] + H+ [extracellular space] <-> Glycine betaine [cytosol] + H+ [cytosol]

24. Glycerol transport via uniport (facilitated diffusion) (GLYCt1)
   Glycerol [extracellular space] -> Glycerol [cytosol]
   Genes: WP_040507995.1

25. GMP transport inout via proton symport (GMPt6)
   GMP [extracellular space] + H+ [extracellular space] <-> GMP [cytosol] + H+ [cytosol]

26. Hexadecanoate transport via proton symport (HDCAt2pp)
   H+ [periplasm] + Hexadecanoate (n-C16:0) [periplasm] -> H+ [cytosol] + Hexadecanoate (n-C16:0) [cytosol]

27. Indoleacetaldehyde transport  extracellular (ID3ACALDt)
   Indole 3 acetaldehyde [cytosol] <-> Indole 3 acetaldehyde [extracellular space]

28. L-isoleucine transport via ABC system (ILEabc)
   ATP [cytosol] + H2O [cytosol] + L-Isoleucine [extracellular space] -> ADP [cytosol] + H+ [cytosol] + L-Isoleucine [cytosol] + Phosphate [cytosol]
   Genes: WP_006703805.1 and WP_006703806.1 and WP_006703808.1 and WP_020991213.1 and WP_020991214.1

29. L isoleucine reversible transport via proton symport (ILEt2r)
   H+ [extracellular space] + L-Isoleucine [extracellular space] <-> H+ [cytosol] + L-Isoleucine [cytosol]
   Genes: WP_006703624.1 or (WP_006702840.1 and WP_006702841.1)

30. L-leucine transport via ABC system (LEUabc)
   ATP [cytosol] + H2O [cytosol] + L-Leucine [extracellular space] -> ADP [cytosol] + H+ [cytosol] + L-Leucine [cytosol] + Phosphate [cytosol]
   Genes: WP_006703805.1 and WP_006703806.1 and WP_006703808.1 and WP_020991213.1 and WP_020991214.1

31. L leucine reversible transport via proton symport (LEUt2r)
   H+ [extracellular space] + L-Leucine [extracellular space] <-> H+ [cytosol] + L-Leucine [cytosol]
   Genes: WP_006703624.1 or (WP_006702840.1 and WP_006702841.1)

32. MALTHPabc
   ATP [cytosol] + H2O [cytosol] + Maltoheptaose [extracellular space] -> ADP [cytosol] + H+ [cytosol] + Maltoheptaose [cytosol] + Phosphate [cytosol]

33. Maltotriose transport via ABC system (MALTTRabc), EC 3.6.3
   ATP [cytosol] + H2O [cytosol] + Maltotriose [extracellular space] -> ADP [cytosol] + H+ [cytosol] + Maltotriose [cytosol] + Phosphate [cytosol]

34. L-methionine transport via ABC system (METabc)
   ATP [cytosol] + H2O [cytosol] + L-Methionine [extracellular space] -> ADP [cytosol] + H+ [cytosol] + L-Methionine [cytosol] + Phosphate [cytosol]
   Genes: (WP_006703878.1 and WP_020991446.1 and WP_040508013.1) or (WP_006703893.1 and WP_006703895.1 and WP_020991449.1)

35. L methionine S oxide transport via ABC system (METSabc)
   ATP [cytosol] + H2O [cytosol] + L Methionine S oxide [extracellular space] -> ADP [cytosol] + H+ [cytosol] + Phosphate [cytosol] + L Methionine S oxide [cytosol]
   Genes: WP_006703878.1 and WP_020991446.1 and WP_040508013.1

36. L methionine R oxide transport via ABC system (METSRabc)
   ATP [cytosol] + H2O [cytosol] + L methionine R oxide [extracellular space] -> ADP [cytosol] + H+ [cytosol] + Phosphate [cytosol] + L methionine R oxide [cytosol]
   Genes: WP_006703878.1 and WP_020991446.1 and WP_040508013.1

37. Magnesium transport via ABC system (MG2abc), EC 3.6.3.2
   ATP [cytosol] + H2O [cytosol] + Magnesium [extracellular space] -> ADP [cytosol] + H+ [cytosol] + Magnesium [cytosol] + Phosphate [cytosol]
   Genes: WP_006702964.1

38. Magnesium transport in/out via permease (no H+) (MGt5)
   Magnesium [extracellular space] -> Magnesium [cytosol]
   Genes: WP_006702955.1 or WP_040507875.1

39. Manganese transport via ABC system (MNabc), EC 3.6.3.35
   ATP [cytosol] + H2O [cytosol] + Mn2+ [extracellular space] -> ADP [cytosol] + H+ [cytosol] + Mn2+ [cytosol] + Phosphate [cytosol]
   Genes: WP_006703952.1 and WP_006703953.1 and WP_040507401.1

40. O-antigen unit (O5) translocase (OAO5t3pp)
   H+ [periplasm] + Undecaprenyl diphosphate galactose-rhamnose-mannose-abequose-acetyl [cytosol] -> H+ [cytosol] + Undecaprenyl diphosphate galactose-rhamnose-mannose-abequose-acetyl [periplasm]

41. O-antigen unit (O5) translocase (OAO5t3ex)
   Undecaprenyl diphosphate galactose-rhamnose-mannose-abequose-acetyl [periplasm] -> Undecaprenyl diphosphate galactose-rhamnose-mannose-abequose-acetyl [extracellular space]

42. Octadecanoate transport via proton symport (OCDCAt2pp)
   H+ [periplasm] + Octadecanoate (n-C18:0) [periplasm] -> H+ [cytosol] + Octadecanoate (n-C18:0) [cytosol]

43. Octadecenoate transport via proton symport (OCDCEAt2pp)
   H+ [periplasm] + Octadecenoate (n-C18:1) [periplasm] -> H+ [cytosol] + Octadecenoate (n-C18:1) [cytosol]

44. Pdima translocase (PDIMAT)
   Phthiocerol dimycocerosate A (Mtb) [cytosol] -> Phthiocerol dimycocerosate A (Mtb) [extracellular space]

45. Phosphate transport via ABC system (PIabc), EC 3.6.3.27
   ATP [cytosol] + H2O [cytosol] + Phosphate [extracellular space] -> ADP [cytosol] + H+ [cytosol] + 2 Phosphate [cytosol]
   Genes: WP_006703527.1

46. Phosphate transport in/out via three Na+ symporter (PIt7)
   3 Sodium [extracellular space] + Phosphate [extracellular space] -> 3 Sodium [cytosol] + Phosphate [cytosol]
   Genes: WP_006702721.1

47. L-proline transport via ABC system (PROabc)
   ATP [cytosol] + H2O [cytosol] + L-Proline [extracellular space] -> ADP [cytosol] + H+ [cytosol] + Phosphate [cytosol] + L-Proline [cytosol]
   Genes: WP_006703668.1 and WP_006703669.1

48. O Phospho L serine transport in via proton symport (PSER_Lt6)
   H+ [extracellular space] + O-Phospho-L-serine [extracellular space] <-> H+ [cytosol] + O-Phospho-L-serine [cytosol]

49. Raffinose transport in via proton symport (RAFFINt2)
   H+ [extracellular space] + Raffinose [extracellular space] -> H+ [cytosol] + Raffinose [cytosol]

50. D ribose transport out via ABC system (RIBabc1)
   ATP [cytosol] + H2O [cytosol] + D-Ribose [cytosol] -> ADP [cytosol] + H+ [cytosol] + Phosphate [cytosol] + D-Ribose [extracellular space]

51. Riboflavin transport in via proton symport (RIBFLVt2)
   H+ [extracellular space] + Riboflavin [extracellular space] -> H+ [cytosol] + Riboflavin [cytosol]
   Genes: WP_006703717.1

52. Sulfate transport in via proton symport (SO4t2)
   H+ [extracellular space] + Sulfate [extracellular space] -> H+ [cytosol] + Sulfate [cytosol]

53. Spermidine transport via ABC system (SPMDabc), EC 3.6.3.31
   ATP [cytosol] + H2O [cytosol] + Spermidine [extracellular space] -> ADP [cytosol] + H+ [cytosol] + Phosphate [cytosol] + Spermidine [cytosol]
   Genes: WP_006703923.1 and WP_006703924.1 and WP_006703925.1 and WP_006703926.1

54. Sulfur diffusion (St)
   Sulfur [extracellular space] <-> Sulfur [cytosol]
   Genes: none (spontaneous)

55. Sucrose transport via PEP:Pyr PTS (SUCpts)
   Phosphoenolpyruvate [cytosol] + Sucrose [extracellular space] -> Pyruvate [cytosol] + Sucrose 6-phosphate [cytosol]
   Genes: WP_006702394.1 and WP_006702395.1 and WP_006703246.1

56. Thymine transport inout via proton symport (THMt6)
   H+ [extracellular space] + Thymine [extracellular space] <-> H+ [cytosol] + Thymine [cytosol]

57. Trehalose transport via PEP:Pyr PTS (TREpts), EC 2.7.1.69
   Phosphoenolpyruvate [cytosol] + Trehalose [extracellular space] -> Pyruvate [cytosol] + Alpha,alpha'-Trehalose 6-phosphate [cytosol]

58. L tyrosine reversible transport via proton symport (TYRt2r)
   H+ [extracellular space] + L-Tyrosine [extracellular space] <-> H+ [cytosol] + L-Tyrosine [cytosol]

59. Uracil transport in via proton symport (URAt2)
   H+ [extracellular space] + Uracil [extracellular space] -> H+ [cytosol] + Uracil [cytosol]
   Genes: WP_006703382.1

60. Urate permease (URATEt_1)
   H+ [extracellular space] + Urate [extracellular space] <-> H+ [cytosol] + Urate [cytosol]
   Genes: WP_006703258.1

61. L-valine transport via ABC system (VALabc)
   ATP [cytosol] + H2O [cytosol] + L-Valine [extracellular space] -> ADP [cytosol] + H+ [cytosol] + Phosphate [cytosol] + L-Valine [cytosol]
   Genes: WP_006703805.1 and WP_006703806.1 and WP_006703808.1 and WP_020991213.1 and WP_020991214.1

62. L valine reversible transport via proton symport (VALt2r)
   H+ [extracellular space] + L-Valine [extracellular space] <-> H+ [cytosol] + L-Valine [cytosol]
   Genes: WP_006703624.1 or (WP_006702840.1 and WP_006702841.1)

63. Xanthine transport in via proton symport (XANt2)
   H+ [extracellular space] + Xanthine [extracellular space] -> H+ [cytosol] + Xanthine [cytosol]
   Genes: WP_006703258.1

64. Zinc transport via ABC system (ZNabc), EC 3.6.3.5
   ATP [cytosol] + H2O [cytosol] + Zinc [extracellular space] -> ADP [cytosol] + H+ [cytosol] + Phosphate [cytosol] + Zinc [cytosol]
   Genes: WP_006703952.1 and WP_006703953.1 and WP_040507401.1

65. Cobalt transport via ABC system (COabc)
   ATP [cytosol] + H2O [cytosol] + Co2+ [extracellular space] -> ADP [cytosol] + Co2+ [cytosol] + H+ [cytosol] + Phosphate [cytosol]
   Genes: WP_006703295.1 and WP_006703297.1 and WP_040507622.1

66. Cobalt (Co+2) transport via diffusion (extracellular to cytoplasm) (COBALTt5)
   Co2+ [cytosol] <-> Co2+ [extracellular space]

67. Copper transport via ABC system (Cuabc), EC 3.6.3.4
   ATP [cytosol] + H2O [cytosol] + Cu2+ [extracellular space] -> ADP [cytosol] + Cu2+ [cytosol] + H+ [cytosol] + Phosphate [cytosol]

68. Copper export via ATPase (Cut1), EC 3.6.3.4
   ATP [cytosol] + Cu2+ [cytosol] + H2O [cytosol] -> ADP [cytosol] + H+ [cytosol] + Phosphate [cytosol] + Cu2+ [extracellular space]
   Genes: WP_006703337.1 or WP_006703682.1

69. Formate transport in via proton symport (FORt2)
   Formate [extracellular space] + H+ [extracellular space] -> Formate [cytosol] + H+ [cytosol]
   Genes: WP_006703649.1

70. Formate transport out via proton antiport (FORt3)
   Formate [cytosol] + H+ [extracellular space] -> H+ [cytosol] + Formate [extracellular space]
   Genes: WP_006703649.1

71. Nitrite transport in via proton symport, reversible (NO2t2r)
   H+ [extracellular space] + Nitrite [extracellular space] <-> H+ [cytosol] + Nitrite [cytosol]
   Genes: WP_006703649.1

72. Nitrate transport in via nitrite antiport (NO3t7)
   Nitrite [cytosol] + Nitrate [extracellular space] -> Nitrate [cytosol] + Nitrite [extracellular space]